Pyruvate metabolism in Cronobacter sakazakii 696
Subsystem of AGORA2 Cronobacter sakazakii 696, a genome-scale metabolic model of Cronobacter sakazakii 696, version 2.01. It holds 26 reactions and 45 genes.

1. S-(2-Hydroxyacyl)glutathione hydrolase
   H2O + S-(2-Hydroxyacyl)glutathione <-> 2-Hydroxy carboxylate + Reduced glutathione  (cytosol)
   Genes: endA

2. Lactoylglutathione Lyase, EC 4.4.1.5
   Reduced glutathione + methylglyoxal -> (R)-S-lactoylglutathionate(1-)  (cytosol)
   Genes: BN128_RS08565 or WP_038880912.1 or gloA

3. Hydroxyacylglutathione Hydrolase, EC 3.1.2.6
   H2O + (R)-S-lactoylglutathionate(1-) -> Reduced glutathione + H+ + D-lactate  (cytosol)
   Genes: (BN128_RS01515 or WP_007864605.1) or endA

4. D-Lactate dehydrogenase irreversible, EC 1.1.2.4, 1.1.2.5
   2 Ferricytochrome c + D-lactate -> 2 Ferrocytochrome C + 2 H+ + Pyruvate  (cytosol)
   Genes: BN128_RS10120

5. 2-aceto-2-hydroxybutanoate synthase, EC 2.2.1.6
   2-Oxobutanoate + H+ + Pyruvate -> (S)-2-Aceto-2-hydroxybutanoate + CO2  (cytosol)
   Genes: alsS

6. D-Lactate Dehydrogenase, EC 1.1.1.28
   D-lactate + NAD+ <-> H+ + NADH + Pyruvate  (cytosol)
   Genes: BN128_RS10120 or BN128_RS10120

7. pyruvate formate lyase, EC 2.3.1.54
   CoA + Pyruvate -> Acetyl-CoA + Formate  (cytosol)
   Genes: (BN128_RS14880 or BN128_RS06285) or (BN128_RS06280 or WP_007868207.1 or BN128_RS10420)

8. acetaldehyde dehydrogenase (acetylating), EC 1.2.1.10
   Acetaldehyde + CoA + NAD+ <-> Acetyl-CoA + H+ + NADH  (cytosol)
   Genes: BN128_RS10645

9. Acetyl-CoA:carbon-dioxide ligase (ADP-forming), EC 6.4.1.2
   Acetyl-CoA + Carboxybiotin-carboxyl-carrier protein -> Holocarboxylase (biotin covalent bound to Lys residue of apoC) + Malonyl-CoA  (cytosol)
   Genes: BN128_RS13520 and unknown gene

10. phosphotransacetylase, EC 2.3.1.8
   Acetyl-CoA + phosphate <-> Acetyl phosphate + CoA  (cytosol)
   Genes: WP_044593420.1 or BN128_RS13415

11. acetate kinase, EC 2.7.2.1
   Acetate + ATP <-> Acetyl phosphate + ADP  (cytosol)
   Genes: BN128_RS13410 or WP_032988660.1

12. acylphosphatase (2), EC 3.6.1.7
   Acetyl phosphate + H2O -> Acetate + H+ + phosphate  (cytosol)
   Genes: BN128_RS06575

13. Pyrophosphate:acetate phosphotransferase
   Acetate + Diphosphate -> Acetyl phosphate + phosphate  (cytosol)
   Genes: BN128_RS05635 or WP_007866195.1

14. pyruvate oxidase, EC 1.2.2.2
   H2O + Pyruvate + Ubiquinone-8 -> Acetate + CO2 + Ubiquinol-8  (cytosol)
   Genes: WP_007866415.1 or BN128_RS06170

15. pyruvate oxidase, EC 1.2.3.3
   H+ + O2 + phosphate + Pyruvate -> Acetyl phosphate + CO2 + Hydrogen peroxide  (cytosol)
   Genes: BN128_RS14930

16. D-lactate dehydrogenase, EC 1.1.2.4
   D-lactate + Ubiquinone-8 -> Pyruvate + Ubiquinol-8  (cytosol)
   Genes: BN128_RS10120

17. L-Citramalyl-CoA hydro-lyase
   (3S)-citramalyl-CoA(5-) <-> H2O + itaconyl-CoA(5-)  (cytosol)
   Genes: BN128_RS20760 or WP_007872314.1

18. aldehyde dehydrogenase (aminoacetaldehyde, nad[c]), EC 1.2.1.3
   Aminoacetaldehyde + H2O + NAD+ <-> Glycine + 2 H+ + NADH  (cytosol)
   Genes: gapA

19. acetoin dehydrogenase, EC 1.1.1.5
   (R)-Acetoin + NAD+ -> Diacetyl + H+ + NADH  (cytosol)
   Genes: BN128_RS13970

20. (R)-Acetoin racemase
   (R)-Acetoin <-> (S)-Acetoin  (cytosol)
   Genes: BN128_RS18565 or rpe

21. 2-Oxogluterate synthase, EC 1.2.4.2, 1.8.1.4, 2.3.1.61
   CO2 + NADH + Succinyl-CoA -> 2-Oxoglutarate + CoA + NAD+  (cytosol)
   Genes: BN128_RS04425 or BN128_RS04430

22. alcohol dehydrogenase (glycerol), EC 1.1.1.1
   D-Glyceraldehyde + H+ + NADH <-> Glycerol + NAD+  (cytosol)
   Genes: BN128_RS05540 or WP_007866174.1 or BN128_RS10645 or BN128_RS10145 or WP_007867734.1 or BN128_RS09320 or BN128_RS21275

23. S lactate acetaldehyde lyase formate forming
   L-lactate -> Acetaldehyde + Formate  (cytosol)
   Genes: BN128_RS05055

24. Malic Enzyme (NADP), EC 1.1.1.40
   L-malate + NADP+ -> CO2 + NADPH + Pyruvate  (cytosol)
   Genes: BN128_RS14330 or BN128_RS14320

25. Methylglyoxal Synthase, EC 4.2.3.3
   Dihydroxyacetone phosphate -> methylglyoxal + phosphate  (cytosol)
   Genes: mgsA or BN128_RS06555

26. phosphoenolpyruvate carboxylase, EC 4.1.1.31
   CO2 + H2O + Phosphoenolpyruvate -> H+ + Oxaloacetate + phosphate  (cytosol)
   Genes: BN128_RS26960